CDP-6-deoxy-D-gulose biosynthesis in an organism or community that the file does not name
Subsystem of BL7 (wtscott31/megasphaera-mjr8396c-gem), a genome-scale metabolic model of an organism or community that the file does not name. It holds 5 reactions and 2 genes.

1. alpha-D-Glucose 1-phosphate 1,6-phosphomutase, EC 5.4.2.2
   Glucose-1-phosphate ⇌ D-glucose-6-phosphate  (cytosol)
   Genes: APHX01000006_1_14

2. D-Ribose 1,5-phosphomutase, EC 5.4.2.2
   Ribose 1-phosphate ⇌ ribose-5-phosphate  (cytosol)
   Genes: APHX01000006_1_14 or APHX01000031_1_2

3. alpha-D-Hexose 1-phosphate 1,6-phosphomutase, EC 5.4.2.2
   alpha-D-Hexose 1-phosphate ⇌ alpha-D-Hexose 6-phosphate  (cytosol)
   Genes: APHX01000006_1_14

4. alpha-D-glucose 1,6-phosphomutase, EC 5.4.2.2
   Glucose-1-phosphate ⇌ beta-D-Glucose 6-phosphate  (cytosol)
   Genes: APHX01000006_1_14

5. D-Ribose 1,5-phosphomutase, EC 5.4.2.2
   Ribose 1-phosphate ⇌ alpha-D-Ribose 5-phosphate  (cytosol)
   Genes: APHX01000006_1_14 or APHX01000031_1_2

Genes: APHX01000006_1_14, APHX01000031_1_2